One subsystem of 272633.4 (emmamglass/ProbioticsAndWomensHealth), a genome-scale metabolic model of Malacoplasma penetrans HF-2: 8 reactions and 6 genes.
The model file names no subsystems; reactions are grouped by the subsystem or pathway that their identifiers have in BiGG, VMH, KEGG or MetaCyc, so a group may be only a fragment of its pathway.
Gene identifiers with a prefix, such as mpe:MYPE5750, appear to be sequence matches in KEGG and can belong to other species.

1. Glycerophosphodiester phosphodiesterase (Glycerophosphoethanolamine), EC 3.1.4.2, 3.1.4.46
   Glycerophosphoethanolamine + H2O -> Glycerol-3-phosphate + Aminoethanol + H+  (cytosol)
   Genes: mpe:MYPE5750

2. CDPdiacylglycerol:sn-glycerol-3-phosphate 3-phosphatidyltransferase, EC 2.7.8.5
   CDP-diacylglycerol + Glycerol-3-phosphate <-> CMP + Phosphatidylglycerophosphate + H+  (cytosol)
   Genes: mpe:MYPE4050

3. 1.1.1.8-RXN, EC 1.1.1.94
   NAD + Glycerol-3-phosphate <-> NADH + H+ + Glycerone-phosphate  (cytosol)
   Genes: mpe:MYPE2300

4. Glycerol-3-Phosphate Dehydrogenase (Nad(P)+)-(Nadp), EC 1.1.1.94
   NADP + Glycerol-3-phosphate <-> NADPH + H+ + Glycerone-phosphate  (cytosol)
   Genes: mpe:MYPE2300

5. RXN-6841, EC 1.1.5.3, 1.1.99.5
   FAD + Glycerol-3-phosphate <-> Glycerone-phosphate + FADH2  (cytosol)
   Genes: mpe:MYPE6370

6. Sn-Glycero-3-Phosphocholine Glycerophosphohydrolase, EC 3.1.4.2, 3.1.4.46
   Glycerophosphocholine + H2O -> Choline + H+ + Glycerol-3-phosphate  (cytosol)
   Genes: mpe:MYPE5750

7. cardiolipin synthase, EC 2.7.8.-
   2 Phosphatidylglycerol <-> Glycerol + Cardiolipin  (cytosol)
   Genes: mpe:MYPE2810

8. CTP:phosphatidate cytidyltransferase, EC 2.7.7.41
   CTP + 1,2-diacyl-sn-glycerol 3-phosphate <-> PPi + CDP-diacylglycerol  (cytosol)
   Genes: mpe:MYPE9540

Genes: mpe:MYPE5750, mpe:MYPE4050, mpe:MYPE2300, mpe:MYPE2810, mpe:MYPE6370, mpe:MYPE9540

Subsystem: Glycerophospholipid metabolism